Cofactor and Prosthetic Group Biosynthesis in an organism or community that the file does not name
Subsystem of model (segrelab/GEM-hot1a3), a genome-scale metabolic model of an organism or community that the file does not name. It holds 3 reactions and 2 genes.
The model file names no subsystems; reactions are grouped by the subsystem or pathway that their identifiers have in BiGG, VMH, KEGG or MetaCyc, so a group may be only a fragment of its pathway.

- H2O + NAD + AIR <-> NADH + 2 Formate + 4 H+ + 4-Amino-5-phosphomethyl-2-methylpyrimidine in the cytosol. 4-amino-2-methyl-5-phosphomethylpyrimidine synthetase, encoded by ACZ81_RS00500. MetaNetX MNXR135733.
- NADH + 2 H+ + Riboflavin <-> NAD + Reduced riboflavin in the cytosol. reduced-riboflavin:NAD+ oxidoreductase (EC 1.5.1.30, 1.5.1.41), encoded by ACZ81_RS17435. Rhea 31458; KEGG R09750; MetaNetX MNXR99602.
- NADP + Reduced riboflavin <-> NADPH + 2 H+ + Riboflavin in the cytosol. reduced-riboflavin:NADP+ oxidoreductase (EC 1.5.1.30, 1.5.1.41), encoded by ACZ81_RS17435. Rhea 19380; KEGG R05707; MetaNetX MNXR99601.

Genes: ACZ81_RS17435, ACZ81_RS00500